Cardiolipin Biosynthesis CL(i-12:0/18:2(9Z,11Z)/i-17:0/i-18:0) (SMP0049332, PW050240)

Organism: Homo sapiens
Category: Disease

Description
Cardiolipin (CL) is an important component of the inner mitochondrial membrane where it constitutes about 20% of the total lipid composition. It is essential for the optimal function of numerous enzymes that are involved in mitochondrial energy metabolism. (Wikipedia) Cardiolipin biosynthesis occurs mainly in the mitochondria, but there also exists an alternative synthesis route for CDP-diacylglycerol that takes place in the endoplasmic reticulum. This second route may supplement this pathway. All membrane-localized enzymes are coloured dark green in the image. First, dihydroxyacetone phosphate (or glycerone phosphate) from glycolysis is used by the cytosolic enzyme glycerol-3-phosphate dehydrogenase [NAD(+)] to synthesize sn-glycerol 3-phosphate. Second, the mitochondrial outer membrane enzyme glycerol-3-phosphate acyltransferase esterifies an acyl-group to the sn-1 position of sn-glycerol 3-phosphate to form 1-acyl-sn-glycerol 3-phosphate (lysophosphatidic acid or LPA). Third, the enzyme 1-acyl-sn-glycerol-3-phosphate acyltransferase converts LPA into phosphatidic acid (PA or 1,2-diacyl-sn-glycerol 3-phosphate) by esterifying an acyl-group to the sn-2 position of the glycerol backbone. PA is then transferred to the inner mitochondrial membrane to continue cardiolipin synthesis. Fourth, magnesium-dependent phosphatidate cytidylyltransferase catalyzes the conversion of PA into CDP-diacylglycerol. Fifth, CDP-diacylglycerol--glycerol-3-phosphate 3-phosphatidyltransferase synthesizes phosphatidylglycerophosphate (PGP). Sixth, phosphatidylglycerophosphatase and protein-tyrosine phosphatase dephosphorylates PGP to form phosphatidylglycerol (PG). Last, cardiolipin synthase catalyzes the synthesis of cardiolipin by transferring a phosphatidyl group from a second CDP-diacylglycerol to PG. It requires a divalent metal cation cofactor. Newly synthesized cardiolipins undergo remodeling, a process carried out by the enzyme tafazzin. A mutated tafazzin gene disrupts this post-synthetic remodeling and causes Barth syndrome (BTHS), an X-linked human disease (PMID: 16973164). BTHS patients seem to lack acyl specificity and consequently, many potential cardiolipin species can exist (PMID: 16226238).

Proteins
Phosphatidate cytidylyltransferase 2 (CDS2, O95674); Cardiolipin synthase (CRLS1, Q9UJA2); CDP-diacylglycerol--glycerol-3-phosphate 3-phosphatidyltransferase, mitochondrial (PGS1, Q32NB8); Glycerol-3-phosphate acyltransferase 1, mitochondrial (GPAM, Q9HCL2); Glycerol-3-phosphate dehydrogenase [NAD(+)], cytoplasmic (GPD1, P21695); Phosphatidylglycerophosphatase and protein-tyrosine phosphatase 1 (PTPMT1, Q8WUK0); 1-acyl-sn-glycerol-3-phosphate acyltransferase epsilon (AGPAT5, Q9NUQ2)

Metabolites
(9Z,11Z)-Octadecadienoyl-CoA; CDP-DG(i-12:0/18:2(9Z,11Z)); CDP-DG(i-17:0/i-18:0); CL(i-12:0/18:2(9Z,11Z)/i-17:0/i-18:0); Coenzyme A; Cytidine monophosphate; Cytidine triphosphate; Dihydroxyacetone phosphate; Glycerol 3-phosphate; Hydrogen Ion; Isododecanoyl-CoA; LPA(i-12:0/0:0); NAD; NADH; PA(i-12:0/18:2(9Z,11Z)); PG(i-12:0/18:2(9Z,11Z)); PGP(i-12:0/18:2(9Z,11Z)); Phosphate; Pyrophosphate; Water

Reactions and transport
1. NADH + Dihydroxyacetone phosphate + Hydrogen Ion => NAD + Glycerol 3-phosphate; catalyst: Glycerol-3-phosphate dehydrogenase [NAD(+)], cytoplasmic (GPD1)
2. Isododecanoyl-CoA + Glycerol 3-phosphate => Coenzyme A + LPA(i-12:0/0:0); catalyst: Glycerol-3-phosphate acyltransferase 1, mitochondrial (GPAM)
3. LPA(i-12:0/0:0) + (9Z,11Z)-Octadecadienoyl-CoA => Coenzyme A + PA(i-12:0/18:2(9Z,11Z)); catalyst: 1-acyl-sn-glycerol-3-phosphate acyltransferase epsilon (AGPAT5)
4. Cytidine triphosphate + PA(i-12:0/18:2(9Z,11Z)) => CDP-DG(i-12:0/18:2(9Z,11Z)) + Pyrophosphate; catalyst: Phosphatidate cytidylyltransferase 2 (CDS2); EC 2.7.7.41
5. CDP-DG(i-12:0/18:2(9Z,11Z)) + Glycerol 3-phosphate => Cytidine monophosphate + PGP(i-12:0/18:2(9Z,11Z)); catalyst: CDP-diacylglycerol--glycerol-3-phosphate 3-phosphatidyltransferase, mitochondrial (PGS1); EC 2.7.8.5
6. PGP(i-12:0/18:2(9Z,11Z)) + Water => PG(i-12:0/18:2(9Z,11Z)) + Phosphate; catalyst: Phosphatidylglycerophosphatase and protein-tyrosine phosphatase 1 (PTPMT1)
7. CDP-DG(i-17:0/i-18:0) + PG(i-12:0/18:2(9Z,11Z)) => Cytidine monophosphate + CL(i-12:0/18:2(9Z,11Z)/i-17:0/i-18:0); catalyst: Cardiolipin synthase (CRLS1)

Linked pathways
Glycolysis via Dihydroxyacetone phosphate

References
PMID 16678169, PMID 21173190, PMID 22409430, PMID 18238778, PMID 16460752, PMID 24549054, PMID 7772607, PMID 14702039, PMID 17974005